A KEGG organism pathway
Organism: Pseudoalteromonas sp. JSTW (Prokaryotes > Bacteria > other Gammaproteobacteria > Pseudoalteromonas)
The steps and any description are KEGG's general ones. This genome's genes are matched to them by orthology.
Only part of this genome's gene assignments is listed here.

## Reaction sequence 1
1. Acetyl-CoA <=> Acetyl phosphate. Acetyl-CoA + Orthophosphate <=> CoA + Acetyl phosphate (R00230, EC 2.3.1.8). Catalysed by phosphate acetyltransferase: pta (GZH31_07040).
2. Acetyl phosphate <=> Acetate. ATP + Acetate <=> ADP + Acetyl phosphate (R00315, EC 2.7.2.1). Catalysed by acetate kinase: GZH31_07045.

## Further reactions
* Acetyl-CoA => Malonyl-CoA. ATP + Acetyl-CoA + HCO3- <=> ADP + Orthophosphate + Malonyl-CoA (R00742, EC 6.4.1.2). Catalysed by acetyl-CoA carboxylase, biotin carboxylase subunit: accC (GZH31_15145); acetyl-CoA carboxylase biotin carboxyl carrier protein: GZH31_15150.
* Succinate <=> Fumarate. Quinone + Succinate <=> Hydroquinone + Fumarate (R02164, EC 1.3.5.1). Catalysed by succinate dehydrogenase flavoprotein subunit: sdhA (GZH31_07570); succinate dehydrogenase cytochrome b subunit: sdhC (GZH31_07560); succinate dehydrogenase membrane anchor subunit: sdhD (GZH31_07565).
* Fumarate <=> (S)-Malate. (S)-Malate <=> Fumarate + H2O (R01082, EC 4.2.1.2). Catalysed by fumarate hydratase, class II: GZH31_00260.
* Phosphoenolpyruvate => Oxaloacetate. Orthophosphate + Oxaloacetate <=> H2O + Phosphoenolpyruvate + CO2 (R00345, EC 4.1.1.31). Catalysed by phosphoenolpyruvate carboxylase: ppc (GZH31_17070).
* Oxaloacetate => (S)-Malate. (S)-Malate + NAD+ <=> Oxaloacetate + NADH + H+ (R00342, EC 1.1.1.37). Catalysed by malate dehydrogenase: mdh (GZH31_13420).
* Succinate => Succinyl-CoA. ATP + Succinate + CoA <=> ADP + Orthophosphate + Succinyl-CoA (R00405, EC 6.2.1.5). Catalysed by succinyl-CoA synthetase alpha subunit: sucD (GZH31_07595); succinyl-CoA synthetase beta subunit: sucC (GZH31_07590).
* Isocitrate => cis-Aconitate. Isocitrate <=> cis-Aconitate + H2O (R01900, EC 4.2.1.3). Catalysed by aconitate hydratase 2 / 2-methylisocitrate dehydratase: acnB (GZH31_01130); aconitate hydratase A / 2-methylisocitrate dehydratase: acnA (GZH31_00975).
* cis-Aconitate => Citrate. Citrate <=> cis-Aconitate + H2O (R01325, EC 4.2.1.3). Catalysed by aconitate hydratase 2 / 2-methylisocitrate dehydratase: acnB; aconitate hydratase A / 2-methylisocitrate dehydratase: acnA.
* 10-Formyltetrahydrofolate => 5,10-Methenyltetrahydrofolate. 5,10-Methenyltetrahydrofolate + H2O <=> 10-Formyltetrahydrofolate + H+ (R01655, EC 3.5.4.9). Catalysed by methylenetetrahydrofolate dehydrogenase (NADP+) / methenyltetrahydrofolate cyclohydrolase: folD (GZH31_05200).
* 5,10-Methenyltetrahydrofolate => 5,10-Methylenetetrahydrofolate. 5,10-Methylenetetrahydrofolate + NADP+ <=> 5,10-Methenyltetrahydrofolate + NADPH (R01220, EC 1.5.1.5). Catalysed by methylenetetrahydrofolate dehydrogenase (NADP+) / methenyltetrahydrofolate cyclohydrolase: folD.
* Acetate => Acetyl-CoA. ATP + Acetate + CoA <=> AMP + Diphosphate + Acetyl-CoA (R00235, EC 6.2.1.1). Catalysed by acetyl-CoA synthetase: acs (GZH31_03360).

Name of this pathway: Carbon fixation pathways in prokaryotes - Pseudoalteromonas sp. JSTW
KEGG pathway psjs00720
Class: Metabolism > Energy metabolism

## Modules complete in this genome
* Phosphate acetyltransferase-acetate kinase pathway, acetyl-CoA => acetate (M00579)
